Results_151006_Anaerobic_0.25_iMM904_NADcorrected_1127_FTHFLm_g_m_n_c (tlawrence3/Tasmanian-Devil): Glycolysis / Gluconeogenesis
Organism: Saccharomyces cerevisiae S288C
13 reactions and 24 genes.
The model file names no subsystems; reactions are grouped by the subsystem or pathway that their identifiers have in BiGG, VMH, KEGG or MetaCyc, so a group may be only a fragment of its pathway.

1. Aldehyde dehydrogenase  acetylaldehyde  NAD   mitochondrial, EC 1.2.1.3, 1.2.1.5
   Acetaldehyde → Acetate  (mitochondrion)
   Genes: ALD4

2. Enolase, EC 4.2.1.11
   D Glycerate 2 phosphate ⇌ Phosphoenolpyruvate  (cytosol)
   Genes: ERR2 or ENO1 or ENO2 or ERR1 or ERR3

3. Pyruvate kinase, EC 2.7.1.40
   Phosphoenolpyruvate → Pyruvate  (cytosol)
   Genes: CDC19 or PYK2

4. Glucose 6 phosphate isomerase, EC 5.3.1.9
   beta D glucose 6 phosphate ⇌ D Fructose 6 phosphate  (cytosol)
   Genes: PGI1

5. Phosphofructokinase, EC 2.7.1.11
   D Fructose 6 phosphate → D Fructose 1 6 bisphosphate  (cytosol)
   Genes: PFK1 and PFK2

6. Fructose-bisphosphate aldolase, EC 4.1.2.13
   D Fructose 1 6 bisphosphate ⇌ Dihydroxyacetone_phosphate + Glyceraldehyde 3 phosphate  (cytosol)
   Genes: FBA1

7. Triose-phosphate isomerase, EC 5.3.1.1
   Dihydroxyacetone_phosphate ⇌ Glyceraldehyde 3 phosphate  (cytosol)
   Genes: TPI1

8. Glyceraldehyde-3-phosphate dehydrogenase, EC 1.2.1.12, 1.2.1.59
   Glyceraldehyde 3 phosphate ⇌ 3 Phospho D glyceroyl phosphate  (cytosol)
   Genes: TDH1 or TDH2 or TDH3

9. Phosphoglycerate kinase, EC 2.7.2.3
   3 Phospho D glycerate ⇌ 3 Phospho D glyceroyl phosphate  (cytosol)
   Genes: PGK1

10. Glucose-6-phosphate isomerase, EC 5.3.1.9
   D Glucose 6 phosphate ⇌ D Fructose 6 phosphate  (cytosol)
   Genes: PGI1

11. Hexokinase (D-glucose:ATP), EC 2.7.1.1, 2.7.1.2
   D_Glucose → D Glucose 6 phosphate  (cytosol)
   Genes: HXK1 or HXK2 or GLK1

12. Malate dehydrogenase  peroxisomal, EC 1.1.1.299, 1.1.1.37
   L_Malate ⇌ Oxaloacetate  (peroxisome)
   Genes: MDH3

13. Phosphoglycerate mutase, EC 5.4.2.1, 5.4.2.11, 5.4.2.12
   D Glycerate 2 phosphate ⇌ 3 Phospho D glycerate  (cytosol)
   Genes: GPM1 or GPM2 or GPM3